One subsystem of bin16_IDBA_re-assembly_contigs.fa_assembly.RAST.mdl (vicru93/Community-scale-metabolic-modelling-in-AD), a genome-scale metabolic model of an organism or community that the file does not name: 3 reactions and 6 genes.
The model file names no subsystems; reactions are grouped by the subsystem or pathway that their identifiers have in BiGG, VMH, KEGG or MetaCyc, so a group may be only a fragment of its pathway.

1. (S)-malate hydro-lyase (fumarate-forming), EC 4.2.1.2
   L-Malate <-> H2O + Fumarate  (cytosol)
   Genes: bin16_IDBA_re-assembly_contigs.fa_assembly.RAST.CDS.1185 or bin16_IDBA_re-assembly_contigs.fa_assembly.RAST.CDS.1186

2. 2-oxoglutarate:ferredoxin oxidoreductase (decarboxylating), EC 1.2.7.3
   CoA + 2-Oxoglutarate + 2 Oxidizedferredoxin -> CO2 + H+ + Succinyl-CoA + 2 Reducedferredoxin  (cytosol)
   Genes: bin16_IDBA_re-assembly_contigs.fa_assembly.RAST.CDS.1203 and bin16_IDBA_re-assembly_contigs.fa_assembly.RAST.CDS.1204 and bin16_IDBA_re-assembly_contigs.fa_assembly.RAST.CDS.1202 and bin16_IDBA_re-assembly_contigs.fa_assembly.RAST.CDS.1205

3. Succinate:CoA ligase (ADP-forming), EC 6.2.1.5
   ATP + CoA + Succinate -> ADP + Phosphate + Succinyl-CoA  (cytosol)

Subsystem: Citrate cycle (TCA cycle)